Alanine and aspartate metabolism in Streptococcus pneumoniae GA17484
Subsystem of AGORA2 Streptococcus pneumoniae GA17484, a genome-scale metabolic model of Streptococcus pneumoniae GA17484, version 2.01. It holds 8 reactions and 9 genes.

- L-alanine + H2O + NAD+ → H+ + NADH + Ammonium + Pyruvate in the cytosol. L-alanine dehydrogenase (EC 1.4.1.1), encoded by 760788.3.1317.peg or 760788.3.1318.peg or 760788.3.1319.peg.
- L-alanine ⇌ D-alanine in the cytosol. Alanine Racemase (EC 5.1.1.1), encoded by 760788.3.971.peg. Rhea 20252; KEGG R00401; MetaNetX MNXR95693.
- 2 D-alanine + ATP → ADP + D-Alanyl-D-alanine + H+ + phosphate in the cytosol. D-alanine--D-alanine ligase (EC 6.3.2.4), no gene assigned. MetaNetX MNXR614.
- N(omega)-(L-Arginino)succinate ⇌ L-arginine + Fumarate in the cytosol. Argininosuccinate Lyase (EC 4.3.2.1), encoded by 760788.3.44_25.peg. Rhea 24023; KEGG R01086; MetaNetX MNXR95948.
- L-aspartate + ATP + L-glutamine + H2O → AMP + L-asparagine + L-glutamate + H+ + Diphosphate in the cytosol. Asparagine Synthase (Glutamine-Hydrolysing) (EC 6.3.5.4), encoded by 760788.3.125_11.peg. Rhea 12231; KEGG R00578; MetaNetX MNXR96059.
- L-asparagine + H2O → L-aspartate + Ammonium in the cytosol. L-Asparagine Amidohydrolase / Cyanoamino Acid Metabolism / Nitrogen Metabolism Ec:3.5.1.1 Ec:3.5.1.38, encoded by 760788.3.1829_15.peg. MetaNetX MNXR81754.
- L-aspartate + ATP + Ammonium → AMP + L-asparagine + H+ + Diphosphate in the cytosol. asparagine synthetase (EC 6.3.1.1), encoded by 760788.3.1802.peg. MetaNetX MNXR81756.
- 2-Oxoglutarate + L-aspartate ⇌ L-glutamate + Oxaloacetate in the cytosol. Aspartate Transaminase (EC 2.6.1.1), encoded by 760788.3.1126.peg. Rhea 21827; KEGG R00355; MetaNetX MNXR96079.

Genes: 760788.3.1317.peg, 760788.3.1318.peg, 760788.3.1319.peg, 760788.3.971.peg, 760788.3.44_25.peg, 760788.3.125_11.peg, 760788.3.1802.peg, 760788.3.1126.peg, 760788.3.1829_15.peg